Membrane Lipid Metabolism in an organism or community that the file does not name
Subsystem of E. coli iJR904 (bioasp/meneco-pp), a genome-scale metabolic model of an organism or community that the file does not name. It holds 20 reactions.
The model file names no subsystems; reactions are grouped by the subsystem or pathway that their identifiers have in BiGG, VMH, KEGG or MetaCyc, so a group may be only a fragment of its pathway.

1. Acetyl-CoA C-acetyltransferase (ACACT1r), EC 2.3.1.9
   2 Acetyl-CoA ⇌ Coenzyme A + Acetoacetyl-CoA  (cytosol)

2. Acyl-CoA dehydrogenase (butanoyl-CoA) (ACOAD1f), EC 1.3.3.6, 1.3.8.1, 1.3.8.7
   Butanoyl-CoA + Flavin adenine dinucleotide oxidized ⇌ Flavin adenine dinucleotide reduced + Crotonoyl-CoA  (cytosol)

3. Acyl-CoA dehydrogenase (hexanoyl-CoA) (ACOAD2f), EC 1.3.99.3
   Flavin adenine dinucleotide oxidized + Hexanoyl-CoA (n-C6:0CoA) ⇌ Flavin adenine dinucleotide reduced + Trans-Hex-2-enoyl-CoA  (cytosol)

4. 3-hydroxyacyl-CoA dehydratase (3-hydroxyhexanoyl-CoA) (ECOAH2), EC 4.2.1.17, 4.2.1.74
   (S)-3-Hydroxyhexanoyl-CoA ⇌ H2O + Trans-Hex-2-enoyl-CoA  (cytosol)

5. Acyl-CoA dehydrogenase (decanoyl-CoA) (ACOAD4f), EC 1.3.99.3
   Decanoyl-CoA (n-C10:0CoA) + Flavin adenine dinucleotide oxidized ⇌ Flavin adenine dinucleotide reduced + Trans-Dec-2-enoyl-CoA  (cytosol)

6. 3-hydroxyacyl-CoA dehydratase (3-hydroxydecanoyl-CoA) (ECOAH4), EC 4.2.1.17, 4.2.1.74
   (S)-3-Hydroxydecanoyl-CoA ⇌ H2O + Trans-Dec-2-enoyl-CoA  (cytosol)

7. Acyl-CoA dehydrogenase (dodecanoyl-CoA) (ACOAD5f), EC 1.3.3.6, 1.3.8.7, 1.3.8.8
   Dodecanoyl-CoA (n-C12:0CoA) + Flavin adenine dinucleotide oxidized ⇌ Flavin adenine dinucleotide reduced + Trans-Dodec-2-enoyl-CoA  (cytosol)

8. Acyl-CoA dehydrogenase (tetradecanoyl-CoA) (ACOAD6f), EC 1.3.3.6, 1.3.8.7, 1.3.8.8
   Flavin adenine dinucleotide oxidized + Tetradecanoyl-CoA (n-C14:0CoA) ⇌ Flavin adenine dinucleotide reduced + Trans-Tetradec-2-enoyl-CoA  (cytosol)

9. 3-hydroxyacyl-CoA dehydratase (3-hydroxytetradecanoyl-CoA) (ECOAH6), EC 4.2.1.17, 4.2.1.74
   (S)-3-Hydroxytetradecanoyl-CoA ⇌ H2O + Trans-Tetradec-2-enoyl-CoA  (cytosol)

10. Acyl-CoA dehydrogenase (hexadecanoyl-CoA) (ACOAD7f), EC 1.3.3.6, 1.3.8.7, 1.3.8.8
   Flavin adenine dinucleotide oxidized + Palmitoyl-CoA (n-C16:0CoA) ⇌ Flavin adenine dinucleotide reduced + Trans-Hexadec-2-enoyl-CoA  (cytosol)

11. Acetyl-CoA ACP transacylase (ACOATA), EC 2.3.1.-, 2.3.1.179, 2.3.1.180
   ACP + Acetyl-CoA ⇌ Acetyl-ACP + Coenzyme A  (cytosol)

12. 3-hydroxyacyl-CoA dehydratase (3-hydroxyoctadecanoyl-CoA) (ECOAH8), EC 4.2.1.134, 4.2.1.17
   (S)-3-Hydroxyoctadecanoyl-CoA ⇌ Trans-Octadec-2-enoyl-CoA + H2O  (cytosol)

13. 3-hydroxyacyl-CoA dehydrogenase (acetoacetyl-CoA) (HACD1i), EC 1.1.1.35
   (S)-3-Hydroxybutanoyl-CoA + Nicotinamide adenine dinucleotide → H+ + Acetoacetyl-CoA + Nicotinamide adenine dinucleotide - reduced  (cytosol)

14. 3-hydroxyacyl-CoA dehydrogenase (3-oxohexanoyl-CoA) (HACD2i), EC 1.1.1.211, 1.1.1.35
   (S)-3-Hydroxyhexanoyl-CoA + Nicotinamide adenine dinucleotide → H+ + Nicotinamide adenine dinucleotide - reduced + 3-Oxohexanoyl-CoA  (cytosol)

15. 3-hydroxyacyl-CoA dehydrogenase (3-oxooctanoyl-CoA) (HACD3i), EC 1.1.1.211, 1.1.1.35
   (S)-3-Hydroxyoctanoyl-CoA + Nicotinamide adenine dinucleotide → H+ + 3-Oxooctanoyl-CoA + Nicotinamide adenine dinucleotide - reduced  (cytosol)

16. 3-hydroxyacyl-CoA dehydrogenase (3-oxodecanoyl-CoA) (HACD4i), EC 1.1.1.211, 1.1.1.35
   (S)-3-Hydroxydecanoyl-CoA + Nicotinamide adenine dinucleotide → H+ + 3-Oxodecanoyl-CoA + Nicotinamide adenine dinucleotide - reduced  (cytosol)

17. 3-hydroxyacyl-CoA dehydrogenase (3-oxododecanoyl-CoA) (HACD5i), EC 1.1.1.211, 1.1.1.35
   (S)-3-Hydroxydodecanoyl-CoA + Nicotinamide adenine dinucleotide → H+ + 3-Oxododecanoyl-CoA + Nicotinamide adenine dinucleotide - reduced  (cytosol)

18. 3-hydroxyacyl-CoA dehydrogenase (3-oxohexadecanoyl-CoA) (HACD7i), EC 1.1.1.211, 1.1.1.35
   (S)-3-Hydroxyhexadecanoyl-CoA + Nicotinamide adenine dinucleotide → H+ + 3-Oxohexadecanoyl-CoA + Nicotinamide adenine dinucleotide - reduced  (cytosol)

19. 3-hydroxyacyl-CoA dehydrogenase (3-oxooctadecanoyl-CoA) (HACD8i), EC 1.1.1.35
   (S)-3-Hydroxyoctadecanoyl-CoA + Nicotinamide adenine dinucleotide → H+ + 3oodcoa + Nicotinamide adenine dinucleotide - reduced  (cytosol)

20. Beta-ketoacyl-ACP synthase (2) (KAS15), EC 2.3.1.180
   Acetyl-CoA + H+ + Malonyl-[acyl-carrier protein] → CO2 + Coenzyme A + Acetoacetyl-ACP  (cytosol)